AGORA2 Bacteroides sp 2 1 33B: Pyrimidine synthesis
Organism: Bacteroides sp 2 1 33B
11 reactions and 17 genes.

1. Carbamoyl-Phosphate Synthase (Glutamine-Hydrolysing) (CBPS), EC 6.3.5.5
   2 ATP + L-glutamine + H2O + Bicarbonate → 2 ADP + Carbamoyl phosphate + L-glutamate + 2 H+ + phosphate  (cytosol)
   Genes: 469589.3.1966_1.peg or 469589.3.891_1.peg or 469589.3.892_4.peg
   Rhea 18636; KEGG R00575; MetaNetX MNXR96485

2. aspartate carbamoyltransferase (ASPCT), EC 2.1.3.2
   L-aspartate + Carbamoyl phosphate → N-Carbamoyl-L-aspartate + H+ + phosphate  (cytosol)
   Genes: 469589.3.646_5.peg
   Rhea 20016; KEGG R01397; MetaNetX MNXR96080

3. Dihydroorotase (DHORTS), EC 3.5.2.3
   (S)-dihydroorotate + H2O ⇌ N-Carbamoyl-L-aspartate + H+  (cytosol)
   Genes: 469589.3.193_6.peg
   Rhea 24299; KEGG R01993; MetaNetX MNXR97428

4. CTP Synthase (Glutamine) (CTPS2), EC 6.3.4.2
   ATP + L-glutamine + H2O + UTP → ADP + CTP + L-glutamate + 2 H+ + phosphate  (cytosol)
   Genes: 469589.3.1083_19.peg
   Rhea 26429; KEGG R00573; MetaNetX MNXR96945

5. (S)-Dihydroorotateoxygen oxidoreductase (DHORDi), EC 1.3.3.1
   (S)-dihydroorotate + O2 → Hydrogen peroxide + Orotate  (cytosol)
   Genes: 469589.3.peg.429 and 469589.3.peg.430
   MetaNetX MNXR1569

6. Orotidine-5-phosphate pyrophosphate phosphoribosyltransferase (OROTPT), EC 2.4.2.10
   Orotate + 5-Phospho-alpha-D-ribose 1-diphosphate → Orotidine 5-phosphate + Diphosphate  (cytosol)
   Genes: 469589.3.1735_13.peg
   MetaNetX MNXR69599

7. Orotidine-5-Phosphate Decarboxylase (OMPDC), EC 4.1.1.23
   H+ + Orotidine 5-phosphate → CO2 + UMP  (cytosol)
   Genes: 469589.3.2682_14.peg
   Rhea 11599; KEGG R00965; MetaNetX MNXR102190

8. Uridine Kinase (ATP:Uridine) (URIK1), EC 2.7.1.213, 2.7.1.48
   ATP + Uridine → ADP + H+ + UMP  (cytosol)
   Genes: 469589.3.peg.2234 or 469589.3.peg.699
   KEGG R00964; MetaNetX MNXR105162

9. uridine kinase (GTP:Uridine) (URIK2), EC 2.7.1.48
   GTP + Uridine → GDP + H+ + UMP  (cytosol)
   Genes: 469589.3.peg.2234 or 469589.3.peg.699
   KEGG R00968; MetaNetX MNXR105163

10. uridine kinase (ITP:Uridine) (URIK3), EC 2.7.1.48
   ITP(3-) + Uridine → H+ + IDP(3-) + UMP  (cytosol)
   Genes: 469589.3.peg.2234 or 469589.3.peg.699
   KEGG R00970; MetaNetX MNXR105164

11. yUMP synthetase (YUMPS), EC 4.2.1.70
   alpha-D-Ribose 5-phosphate + uracil ⇌ H2O + Pseudouridine 5-phosphate  (cytosol)
   Genes: (469589.3.peg.1378 and 469589.3.peg.2785) or (469589.3.peg.2483 and 469589.3.peg.2984) or (469589.3.peg.2785 and 469589.3.peg.3240)
   MetaNetX MNXR70083

Genes: 469589.3.646_5.peg, 469589.3.1966_1.peg, 469589.3.891_1.peg, 469589.3.892_4.peg, 469589.3.1083_19.peg, 469589.3.peg.429, 469589.3.peg.430, 469589.3.193_6.peg, 469589.3.2682_14.peg, 469589.3.1735_13.peg, 469589.3.peg.2234, 469589.3.peg.699, 469589.3.peg.1378, 469589.3.peg.2785, 469589.3.peg.2483, 469589.3.peg.2984, 469589.3.peg.3240